AGORA2 Escherichia coli BCE007 MS 11: Aminosugar metabolism
Organism: Escherichia coli BCE007 MS 11
18 reactions and 31 genes.

reaction | equation | compartment | EC | gene rule | PMID
N-Acetylneuraminate lyase | N-acetylneuraminate → N-acetyl-D-mannosamine + Pyruvate | cytosol | 4.1.3.3 | (WP_000224714.1 or ECBCE007MS11_RS07530) or (ECBCE007MS11_RS07530 or WP_000224714.1) | -
N-Acetyl-D-Mannosamine Kinase | N-acetyl-D-mannosamine + ATP → N-acetyl-D-mannosamine 6-phosphate(2-) + ADP + H+ | cytosol | 2.7.1.60 | WP_000209011.1 or ECBCE007MS11_RS07545 | -
N-acetylmannosamine 6-phosphate epimerase | N-acetyl-D-mannosamine 6-phosphate(2-) ⇌ N-acetyl-D-glucosamine 6-phosphate(2-) | cytosol | 5.1.3.9 | ECBCE007MS11_RS07540 | -
Phosphoacetylglucosamine Mutase | N-acetyl-D-glucosamine 6-phosphate(2-) ⇌ N-Acetyl-D-glucosamine 1-phosphate | cytosol | 5.4.2.3 | WP_000816471.1 or WP_000090611.1 or ECBCE007MS11_RS24425 | -
UDP-N-Acetylglucosamine Diphosphorylase | N-Acetyl-D-glucosamine 1-phosphate + H+ + UTP → Diphosphate + UDP-N-acetyl-alpha-D-glucosamine(2-) | cytosol | 2.7.7.23 | 1116113.3.4291_5_4.peg | -
UDP-N-acetylglucosamine 2-epimerase | UDP-N-acetyl-alpha-D-glucosamine(2-) ⇌ UDP-N-acetyl-D-mannosamine | cytosol | 5.1.3.14 | ECBCE007MS11_RS05040 or WP_000866670.1 | -
UDP-N-acetyl-D-mannosamine oxidoreductase | H2O + 2 NAD+ + UDP-N-acetyl-D-mannosamine → 3 H+ + 2 NADH + UDP-N-acetyl-D-mannosaminouronate | cytosol | 1.1.1.336 | ECBCE007MS11_RS05035 or WP_000006621.1 | -
UDP-N-acetyl-D-glucosamine 2-epimerase (Hydrolysis) | H2O + UDP-N-acetyl-alpha-D-glucosamine(2-) ⇌ N-acetyl-D-mannosamine + H+ + UDP | cytosol | 3.2.1.183, 5.1.3.14, 5.1.3.7 | WP_000866670.1 or ECBCE007MS11_RS05040 | -
N-Acetyl-D-mannosamine 6-phosphate hydrolase | N-acetyl-D-mannosamine + phosphate ⇌ N-acetyl-D-mannosamine 6-phosphate(2-) + H2O | cytosol | - | WP_001299673.1 | -
UDP-N-Acetylglucosamine 4-Epimerase | UDP-N-acetyl-alpha-D-glucosamine(2-) ⇌ UDP-N-acetyl-D-galactosamine(2-) | cytosol | 5.1.3.7 | ECBCE007MS11_RS20040 or (ECBCE007MS11_RS20040 or WP_001265438.1 or ECBCE007MS11_RS13985) | -
UDP-N-acetylglucosamine acyltransferase | (R)-3-Hydroxytetradecanoyl-[acyl-carrier protein] + UDP-N-acetyl-alpha-D-glucosamine(2-) ⇌ acyl carrier protein + UDP-3-O-(3-hydroxytetradecanoyl)-N-acetylglucosamine | cytosol | 2.3.1.129 | WP_000565966.1 or ECBCE007MS11_RS23430 | -
UDP-N-acetylglucosamine 1-carboxyvinyltransferase (EC 2.5.1.7) | Phosphoenolpyruvate + UDP-N-acetyl-alpha-D-glucosamine(2-) ⇌ phosphate + UDP-N-acetyl-3-O-(1-carboxyvinyl)-D-glucosamine | cytosol | 2.5.1.7 | ECBCE007MS11_RS07680 or WP_000357259.1 | -
N-Acetylglucosamine-6-Phosphate Deacetylase | N-acetyl-D-glucosamine 6-phosphate(2-) + H2O → Acetate + D-Glucosamine 6-phosphate | cytosol | 3.5.1.25 | WP_001394874.1 or WP_000271174.1 or ECBCE007MS11_RS20430 | -
Glucosamine-6-Phosphate Deaminase | D-Glucosamine 6-phosphate + H2O → D-Fructose 6-phosphate + Ammonium | cytosol | 3.5.99.6 | WP_000766900.1 or ECBCE007MS11_RS20425 or WP_001237072.1 | -
Glutamine-Fructose-6-Phosphate Transaminase | D-Fructose 6-phosphate + L-glutamine → D-Glucosamine 6-phosphate + L-glutamate | cytosol | 2.6.1.16 | 1116113.3.4290.peg | -
Hexosaminidase | N,N-diacetylchitobiose + H2O ⇌ 2 N-acetyl-D-glucosamine | cytosol | 3.2.1.52 | WP_000529320.1 | -
UDPglucosamine 4-epimerase | UDP-glucosamine ⇌ UDP-galactosamine | cytosol | - | ECBCE007MS11_RS20040 or WP_001265438.1 or ECBCE007MS11_RS13985 | -
Hexokinase (D-Glucosamine:ATP) | ATP + D-Glucosamine → ADP + D-Glucosamine 6-phosphate + H+ | cytosol | 2.7.1.1, 2.7.1.8 | ECBCE007MS11_RS13365 or WP_001208120.1 | -

Genes: WP_000816471.1, WP_000090611.1, ECBCE007MS11_RS24425, WP_000224714.1, ECBCE007MS11_RS07530, WP_001394874.1, WP_000271174.1, ECBCE007MS11_RS20430, WP_000529320.1, ECBCE007MS11_RS07540, WP_000209011.1, ECBCE007MS11_RS07545, WP_001299673.1, ECBCE007MS11_RS20040, WP_001265438.1, ECBCE007MS11_RS13985, WP_000766900.1, ECBCE007MS11_RS20425, WP_001237072.1, 1116113.3.4290.peg, ECBCE007MS11_RS13365, WP_001208120.1, ECBCE007MS11_RS05035, WP_000006621.1, ECBCE007MS11_RS05040, WP_000866670.1, WP_000565966.1, ECBCE007MS11_RS23430, ECBCE007MS11_RS07680, WP_000357259.1, 1116113.3.4291_5_4.peg